Heme synthesis in Helicobacter pylori Shi112
Subsystem of AGORA2 Helicobacter pylori Shi112, a genome-scale metabolic model of Helicobacter pylori Shi112, version 2.01. It holds 8 reactions and 8 genes.
Reactions are grouped by the subsystem they have in other AGORA2 strains.

1. Ferrochelatase, Cytosol (FCLTc)
   Fe2+ + Protoporphyrin → 2 H+ + Protoheme  (cytoplasm)
   Genes: HPSH112_RS05265

2. glutamate-1-semialdehyde aminotransferase (G1SAT), EC 5.4.3.8
   L-Glutamate 1-semialdehyde ⇌ 5-Amino-4-oxopentanoate  (cytoplasm)
   Genes: HPSH112_RS01780

3. Porphobilinogen Synthase (PPBNGS), EC 4.2.1.24
   2 5-Amino-4-oxopentanoate → 2 H2O + H+ + Porphobilinogen  (cytoplasm)
   Genes: HPSH112_RS00800

4. Hydroxymethylbilane Synthase (HMBS), EC 2.5.1.61, 4.3.1.8
   H2O + 4 Porphobilinogen → Hydroxymethylbilane + 4 Ammonium  (cytoplasm)
   Genes: HPSH112_RS01435

5. Uroporphyrinogen-Iii Synthase (UPP3S), EC 4.2.1.75
   Hydroxymethylbilane → H2O + Uroporphyrinogen III  (cytoplasm)
   Genes: HPSH112_RS06035 or WP_001207010.1

6. Uroporphyrinogen Decarboxylase (Uroporphyrinogen Iii) (UPPDC1), EC 4.1.1.37
   4 H+ + Uroporphyrinogen III → 4 CO2 + Coproporphyrinogen III  (cytoplasm)
   Genes: HPSH112_RS03895

7. Coproporphyrinogen Oxidase (O2 Required) (CPPPGO), EC 1.3.3.3
   Coproporphyrinogen III + 2 H+ + O2 → 2 CO2 + 2 H2O + Protoporphyrinogen IX  (cytoplasm)
   Genes: HPSH112_RS06045

8. uroporphyrinogen decarboxylase (uroporphyrinogen I) (UPPDC2b), EC 4.1.1.37
   UroporphyrinogenI + 4 H+ → 4 CO2 + Coproporphyrinogen I  (cytoplasm)
   Genes: HPSH112_RS03895